A KEGG organism pathway
Organism: Escherichia coli K-12 MDS42 (Prokaryotes > Bacteria > Enterobacteria > Escherichia)
Derived from the reference map by orthology, which does not show that the pathway is active here.

Reactions:
D-Glucose 1-phosphate => dTDP-glucose. dTTP + D-Glucose 1-phosphate <=> Diphosphate + dTDP-glucose (R02328, EC 2.7.7.24). Catalysed by glucose-1-phosphate thymidylyltransferase: rffH (ECMDS42_3227).
dTDP-glucose => dTDP-4-oxo-6-deoxy-D-glucose. dTDP-glucose <=> dTDP-4-oxo-6-deoxy-D-glucose + H2O (R06513, EC 4.2.1.46). Catalysed by dTDP-glucose 4,6-dehydratase: rffG (ECMDS42_3226).

Compounds on the reference map, across all species:
D-Glucose 1-phosphate; dTDP-glucose; dTDP-4-amino-4,6-dideoxy-D-glucose; Acarbose; dTDP-4-oxo-6-deoxy-D-glucose; Validamycin A; 2-epi-5-epi-Valiolone; 2-epi-5-epi-Valiolone 7-phosphate; 5-epi-Valiolone 7-phosphate; 5-epi-Valiolone; 2-Keto-5-epi-valiolone; Valienone; Valienone 7-phosphate; Salbostatin; Cetoniacytone A; Validoxylamine A; alpha-D-Sedoheptulopyranose 7-phosphate; Acarbose 7IV-phosphate; 5-epi-Valiolol 7-phosphate; 1-epi-Valienol 7-phosphate; 1,7-Diphospho-1-epi-valienol; NDP-1-epi-valienol 7-phosphate; dTDP-acarviose-7-phosphate; 1-epi-Valienol 1-phosphate; NDP-1-epi-valienol; Salbostatin 6'-phosphate; Validamine 7-phosphate; Validone 7-phosphate; Validoxylamine A 7'-phosphate; 2-Amino-5-epi-valiolone; 2-Aminovalienone; Cetoniacytone B; Validamycin B; Valienol 1-phosphate; GDP-valienol; Valienol 7-phosphate

Name of this pathway: Acarbose and validamycin biosynthesis - Escherichia coli K-12 MDS42
KEGG pathway ecok00525
Class: Metabolism > Biosynthesis of other secondary metabolites

Related pathways:
Pentose phosphate pathway; Amino sugar and nucleotide sugar metabolism
